A KEGG organism pathway
Organism: Yersinia pestis El Dorado (Prokaryotes > Bacteria > Enterobacteria > Yersinia)
Derived from the reference map by orthology, which does not show that the pathway is active here.

Reaction sequence 1:
1. Pimeloyl-[acyl-carrier protein] => 8-Amino-7-oxononanoate. Pimeloyl-[acyl-carrier protein] + L-Alanine <=> 8-Amino-7-oxononanoate + Acyl-carrier protein + CO2 (R10124, EC 2.3.1.47). Catalysed by 8-amino-7-oxononanoate synthase: bioF (CH46_3981).
2. New starting compound: Pimeloyl-CoA => 8-Amino-7-oxononanoate. Pimeloyl-CoA + L-Alanine <=> 8-Amino-7-oxononanoate + CoA + CO2 (R03210, EC 2.3.1.47). Catalysed by 8-amino-7-oxononanoate synthase: bioF.
3. 8-Amino-7-oxononanoate => 7,8-Diaminononanoate. S-Adenosyl-L-methionine + 8-Amino-7-oxononanoate <=> S-Adenosyl-4-methylthio-2-oxobutanoate + 7,8-Diaminononanoate (R03231, EC 2.6.1.62). Catalysed by adenosylmethionine---8-amino-7-oxononanoate aminotransferase: bioA (CH46_3983).
4. 7,8-Diaminononanoate => Dethiobiotin. ATP + 7,8-Diaminononanoate + CO2 <=> ADP + Orthophosphate + Dethiobiotin (R03182, EC 6.3.3.3). Catalysed by dethiobiotin synthetase: bioD (CH46_2844), bioD (CH46_3979).
5. Dethiobiotin => Biotin. Dethiobiotin + Sulfur donor + 2 S-Adenosyl-L-methionine + 2 e- + 2 H+ <=> Biotin + 2 L-Methionine + 2 5'-Deoxyadenosine (R01078, EC 2.8.1.6). Catalysed by biotin synthase: bioB (CH46_3982).

Reaction sequence 2 (genes listed for only part of it):
1. Malonyl-[acyl-carrier protein] => Malonyl-[acp] methyl ester. S-Adenosyl-L-methionine + Malonyl-[acyl-carrier protein] <=> S-Adenosyl-L-homocysteine + Malonyl-[acp] methyl ester (R09543, EC 2.1.1.197). Catalysed by malonyl-CoA O-methyltransferase: bioC (CH46_3980).
2. Malonyl-[acp] methyl ester => 3-Ketoglutaryl-[acp] methyl ester. Malonyl-[acp] methyl ester + Malonyl-[acyl-carrier protein] <=> 3-Ketoglutaryl-[acp] methyl ester + CO2 + Acyl-carrier protein (R10115, EC 2.3.1.179, 2.3.1.41). Catalysed by 3-oxoacyl-[acyl-carrier-protein] synthase I: fabB (CH46_2344), CH46_3670; 3-oxoacyl-[acyl-carrier-protein] synthase II: fabF (CH46_3523), CH46_3703.
3. 3-Ketoglutaryl-[acp] methyl ester => 3-Hydroxyglutaryl-[acp] methyl ester. 3-Ketoglutaryl-[acp] methyl ester + NADPH + H+ <=> 3-Hydroxyglutaryl-[acp] methyl ester + NADP+ (R10116, EC 1.1.1.100). Catalysed by 3-oxoacyl-[acyl-carrier protein] reductase: fabG (CH46_3525), CH46_3669.
4. 3-Hydroxyglutaryl-[acp] methyl ester => Enoylglutaryl-[acp] methyl ester. 3-Hydroxyglutaryl-[acp] methyl ester <=> Enoylglutaryl-[acp] methyl ester + H2O (R10117, EC 4.2.1.59). Catalysed by 3-hydroxyacyl-[acyl-carrier-protein] dehydratase: CH46_3671, fabZ (CH46_4089).
5. Enoylglutaryl-[acp] methyl ester => Glutaryl-[acp] methyl ester. Reaction R10118. No gene is listed for this step.
6. Glutaryl-[acp] methyl ester => 3-Ketopimeloyl-[acp] methyl ester. Glutaryl-[acp] methyl ester + Malonyl-[acyl-carrier protein] <=> 3-Ketopimeloyl-[acp] methyl ester + CO2 + Acyl-carrier protein (R10119, EC 2.3.1.179, 2.3.1.41). Catalysed by 3-oxoacyl-[acyl-carrier-protein] synthase I: fabB, CH46_3670; 3-oxoacyl-[acyl-carrier-protein] synthase II: fabF, CH46_3703.
7. 3-Ketopimeloyl-[acp] methyl ester => 3-Hydroxypimeloyl-[acp] methyl ester. 3-Ketopimeloyl-[acp] methyl ester + NADPH + H+ <=> 3-Hydroxypimeloyl-[acp] methyl ester + NADP+ (R10120, EC 1.1.1.100). Catalysed by 3-oxoacyl-[acyl-carrier protein] reductase: fabG, CH46_3669.
8. 3-Hydroxypimeloyl-[acp] methyl ester => Enoylpimeloyl-[acp] methyl ester. 3-Hydroxypimeloyl-[acp] methyl ester <=> Enoylpimeloyl-[acp] methyl ester + H2O (R10121, EC 4.2.1.59). Catalysed by 3-hydroxyacyl-[acyl-carrier-protein] dehydratase: CH46_3671, fabZ.
9. Enoylpimeloyl-[acp] methyl ester => Pimeloyl-[acyl-carrier protein] methyl ester. Reaction R10122. No gene is listed for this step.
10. Pimeloyl-[acyl-carrier protein] methyl ester => Pimeloyl-[acyl-carrier protein]. Pimeloyl-[acyl-carrier protein] methyl ester + H2O <=> Pimeloyl-[acyl-carrier protein] + Methanol (R09725, EC 3.1.1.85). Catalysed by pimeloyl-[acyl-carrier protein] methyl ester esterase: bioH (CH46_787).

Further reactions:
8-Amino-7-(carboxyamino)nonanoate => Dethiobiotin. 8-Amino-7-(carboxyamino)nonanoate + ATP <=> Dethiobiotin + ADP + Orthophosphate (R12934, EC 6.3.3.3). Catalysed by dethiobiotin synthetase: bioD.
Biotin => Biotinyl-5'-AMP. ATP + Biotin <=> Diphosphate + Biotinyl-5'-AMP (R01074, EC 6.3.4.15). Catalysed by BirA family transcriptional regulator, biotin operon repressor / biotin---[acetyl-CoA-carboxylase] ligase: birA (CH46_1314).
Biotinyl-5'-AMP => Holo-[carboxylase]. Biotinyl-5'-AMP + Apo-[carboxylase] <=> AMP + Holo-[carboxylase] (R05145, EC 6.3.4.15). Catalysed by BirA family transcriptional regulator, biotin operon repressor / biotin---[acetyl-CoA-carboxylase] ligase: birA.
Biotin sulfoxide => Biotin. Biotin sulfoxide + NADPH + H+ <=> Biotin + NADP+ + H2O (R10127, EC 1.-.-.-). Catalysed by biotin/methionine sulfoxide reductase: CH46_122.

This pathway is Biotin metabolism - Yersinia pestis El Dorado.
KEGG pathway ypl00780
Class: Metabolism > Metabolism of cofactors and vitamins

Biotin (vitamin H or vitamin B7) is the essential cofactor of biotin-dependent carboxylases, such as pyruvate carboxylase and acetyl-CoA carboxylase. Mammals cannot synthesize biotin, while in bacteria, fungi, and plants it is synthesized from pimelate thioester through different pathways. In E. coli and many organisms, pimelate thioester is derived from malonyl-ACP. The pathway starts with the methylation to malonyl-ACP methyl ester, followed by the fatty acid chain elongation cycle to form pimeloyl-ACP methyl ester, which is then demethylated to form pimeloyl-ACP. Pimeloyl-ACP is converted to biotin through the final four steps in the biotin bicyclic ring assembly, which are conserved among biotin-producing organisms. In B. subtilis, biotin is derived from pimeloyl-ACP formed by oxidative cleavage of long-chain acyl-ACPs. Some bacteria synthesize biotin from pimeloyl-CoA derived from pimelate. Biotin is covalently attached to biotin-dependent carboxylase by biotin protein ligase, also known as holocarboxylase synthase in mammals, to form an active holocarboxylase. After degradation of the biotinylated carboxylase into biocytin, it is further degraded by biotinidase to release free biotin, which is recycled in holocarboxylase synthesis. Biotin is catabolized by beta-oxidation of the valeric acid side chain or oxidation of sulfur in the heterocyclic ring.

Modules complete in this genome:
Biotin biosynthesis, pimeloyl-ACP/CoA => biotin (M00123)
